One subsystem of KBase model GCF_000023885.1, a genome-scale metabolic model of Slackia heliotrinireducens DSM 20476: 7 reactions and 3 genes.
The model file names no subsystems; reactions are grouped by the subsystem or pathway that their identifiers have in BiGG, VMH, KEGG or MetaCyc, so a group may be only a fragment of its pathway.

1. ATP:alpha-D-glucose-1-phosphate adenylyltransferase, EC 2.7.7.27
   ATP + Glucose-1-phosphate ⇌ PPi + ADPglucose  (cytosol)
   Genes: SHEL_RS08345

2. cellobiose glucohydrolase, EC 3.2.1.21
   H2O + CELB → 2 beta-D-Glucose  (cytosol)
   Genes: SHEL_RS08665

3. Amylomaltase (maltotriose), EC 2.4.1.25, 2.4.1.8, 3.2.1.20
   Maltose + Amylotriose ⇌ D-Glucose + Maltotetraose  (cytosol)
   Genes: SHEL_RS14440

4. Amylomaltase (maltotetraose), EC 2.4.1.25, 2.4.1.8, 3.2.1.20
   Maltose + Maltotetraose ⇌ D-Glucose + Maltopentaose  (cytosol)
   Genes: SHEL_RS14440

5. Amylomaltase (maltopentaose), EC 2.4.1.25, 2.4.1.8, 3.2.1.20
   Maltose + Maltopentaose ⇌ D-Glucose + Maltohexaose  (cytosol)
   Genes: SHEL_RS14440

6. alpha,alpha-Trehalose-6-phosphate phosphoglucohydrolase, EC 3.2.1.122, 3.2.1.93
   D-Glucose + D-glucose-6-phosphate → H2O + Trehalose 6-phosphate  (cytosol)

7. cellobiose glucohydrolase, EC 3.2.1.21, 3.2.1.74
   H2O + CELB → 2 D-Glucose  (cytosol)
   Genes: SHEL_RS08665

Subsystem: Starch and sucrose metabolism